SRR22360838_bin.1 (ParkinsonLab/Chicken_microbiome): UDP-N-acetyl-D-glucosamine biosynthesis I
Organism: an organism or community that the file does not name
9 reactions and 4 genes.

1. D-glucose-6-phosphate aldose-ketose-isomerase, EC 5.3.1.9
   D-glucose-6-phosphate <=> D-fructose-6-phosphate  (cytosol)
   Genes: k141_17483_8250_6913
   KEGG R00771; MetaNetX MNXR106678

2. L-glutamine:D-fructose-6-phosphate isomerase (deaminating), EC 2.6.1.16, 5.3.1.19
   L-Glutamine + D-fructose-6-phosphate <=> L-Glutamate + D-Glucosamine phosphate  (cytosol)
   Genes: k141_12286_6421_4598
   KEGG R00768; MetaNetX MNXR106675

3. L-glutamine:D-fructose-6-phosphate isomerase (deaminating), EC 2.6.1.16, 5.3.1.19
   L-Glutamine + 6-O-phosphonato-beta-D-fructofuranose <=> L-Glutamate + D-Glucosamine phosphate  (cytosol)
   Genes: k141_12286_6421_4598

4. D-Glucosamine 1-phosphate 1,6-phosphomutase, EC 5.4.2.10
   D-Glucosamine1-phosphate <=> D-Glucosamine phosphate  (cytosol)
   Genes: k141_10219_4239_2905
   KEGG R02060; MetaNetX MNXR102526

5. beta-D-Glucose 6-phosphate ketol-isomerase, EC 5.3.1.9
   beta-D-Glucose 6-phosphate <=> D-fructose-6-phosphate  (cytosol)
   Genes: k141_17483_8250_6913

6. alpha-D-Glucose 6-phosphate ketol-isomerase, EC 5.3.1.9
   D-glucose-6-phosphate <=> beta-D-Glucose 6-phosphate  (cytosol)
   Genes: k141_17483_8250_6913

7. Acetyl-CoA:D-glucosamine-1-phosphate N-acetyltransferase, EC 2.3.1.157
   Acetyl-CoA + D-Glucosamine1-phosphate => H+ + CoA + N-Acetyl-D-glucosamine1-phosphate  (cytosol)
   Genes: k141_6701_3662_5002

8. UTP:N-acetyl-alpha-D-glucosamine-1-phosphate uridylyltransferase, EC 2.7.7.23
   UTP + N-Acetyl-D-glucosamine1-phosphate <=> PPi + UDP-N-acetylglucosamine  (cytosol)
   Genes: k141_6701_3662_5002

9. alpha-D-Glucose 6-phosphate ketol-isomerase, EC 5.3.1.9
   6-O-phosphonato-alpha-D-glucopyranose <=> 6-O-phosphonato-beta-D-fructofuranose  (cytosol)
   Genes: k141_17483_8250_6913

Genes: k141_6701_3662_5002, k141_12286_6421_4598, k141_17483_8250_6913, k141_10219_4239_2905